One subsystem of AGORA2 Streptococcus pneumoniae OXC141, a genome-scale metabolic model of Streptococcus pneumoniae OXC141, version 2.01: 11 reactions and 12 genes.

reaction | equation | compartment | EC | gene rule | PMID
3-deoxy-D-arabino-heptulosonate 7-phosphate synthetase | D-Erythrose 4-phosphate + H2O + Phosphoenolpyruvate => 2-Dehydro-3-deoxy-D-arabino-heptonate 7-phosphate + phosphate | cytosol | 4.1.2.15 | (SPNOXC_RS08090 or SPNOXC_RS08085) and unknown genes | -
3-dehydroquinate synthase | 2-Dehydro-3-deoxy-D-arabino-heptonate 7-phosphate => 3-Dehydroquinate + phosphate | cytosol | 4.2.3.4 | SPNOXC_RS06505 | -
3-dehydroquinate dehydratase, irreversible | 3-Dehydroquinate => 3-Dehydroshikimate + H2O | cytosol | 4.2.1.10 | SPNOXC_RS06515 | -
shikimate dehydrogenase | 3-Dehydroshikimate + H+ + NADPH <=> NADP+ + Shikimate | cytosol | 1.1.1.25 | SPNOXC_RS06510 | -
shikimate kinase | ATP + Shikimate => ADP + H+ + Shikimate 5-phosphate | cytosol | 2.7.1.71 | 869215.3.1395_1.peg | -
3-phosphoshikimate 1-carboxyvinyltransferase | Phosphoenolpyruvate + Shikimate 5-phosphate <=> 5-O-(1-Carboxyvinyl)-3-phosphoshikimate + phosphate | cytosol | 2.5.1.19 | 869215.3.1396_6.peg | -
chorismate synthase | 5-O-(1-Carboxyvinyl)-3-phosphoshikimate => chorismate + phosphate | cytosol | 4.2.3.5 | 869215.3.1399_9.peg | -
chorismate mutase | chorismate => Prephenate | cytosol | 5.4.99.5 | 869215.3.1342_10.peg | -
L-arogenate:2-oxoglutarate aminotransferase | L-Arogenate + Oxaloacetate <=> L-aspartate + Prephenate | cytosol | 2.6.1.57 | 869215.3.1573_21.peg or 869215.3.87_18.peg | -
prephenate dehydratase | H+ + Prephenate => CO2 + H2O + keto-phenylpyruvate | cytosol | 4.2.1.51 | 869215.3.1394_13.peg | -
Phenylalanine Transaminase | 2-Oxoglutarate + L-phenylalanine <=> L-glutamate + keto-phenylpyruvate | cytosol | 2.6.1.1, 2.6.1.42, 2.6.1.5, 2.6.1.57, 2.6.1.58, 2.6.1.9 | 869215.3.1573_21.peg or 869215.3.87_18.peg | -

Genes: 869215.3.1342_10.peg, 869215.3.1399_9.peg, SPNOXC_RS08090, SPNOXC_RS08085, SPNOXC_RS06505, SPNOXC_RS06515, 869215.3.1573_21.peg, 869215.3.87_18.peg, 869215.3.1394_13.peg, 869215.3.1396_6.peg, SPNOXC_RS06510, 869215.3.1395_1.peg

Subsystem: Phenylalanine metabolism